Biotin metabolism in Escherichia coli STEC EH250
Subsystem of AGORA2 Escherichia coli STEC EH250, a genome-scale metabolic model of Escherichia coli STEC EH250, version 2.01. It holds 17 reactions and 9 genes.

1. 8-amino-7-oxononanoate synthase, EC 2.3.1.47
   L-alanine + H+ + Pimeloyl-CoA <=> 8-Amino-7-oxononanoate + CO2 + CoA  (cytosol)

2. adenosylmethionine-8-amino-7-oxononanoate transaminase, EC 2.6.1.62
   8-Amino-7-oxononanoate + S-Adenosyl-L-methionine <=> S-Adenosyl-4-methylthio-2-oxobutanoate + 7,8-Diaminononanoate  (cytosol)
   Genes: 754087.3.915.peg

3. dethiobiotin synthase, EC 6.3.3.3
   ATP + CO2 + 7,8-Diaminononanoate => ADP + Dethiobiotin + 3 H+ + phosphate  (cytosol)
   Genes: 754087.3.1993.peg or 754087.3.919.peg

4. Biotin synthase, EC 2.8.1.6
   S-Adenosyl-L-methionine + Dethiobiotin + Sulfur => Biotin + 5-Deoxyadenosine + H+ + L-methionine  (cytosol)
   Genes: 754087.3.916.peg

5. Biotin sulfoxide reductase, EC 1.-.-.-
   d-biotin d-sulfoxide + H+ + NADH => Biotin + H2O + NAD+  (cytosol)
   Genes: ECSTECEH250_RS04705

6. Biotin sulfoxide reductase, EC 1.-.-.-
   d-biotin d-sulfoxide + H+ + NADPH => Biotin + H2O + NADP+  (cytosol)
   Genes: ECSTECEH250_RS04705

7. biotin-carboxyl-carrier-protein:carbon-dioxide ligase (ADP-forming)
   Holocarboxylase (biotin covalent bound to Lys residue of apoC) + ATP + Bicarbonate => ADP + Carboxybiotin-carboxyl-carrier protein + H+ + phosphate  (cytosol)
   Genes: ECSTECEH250_RS01345 and unknown gene and ECSTECEH250_RS05915 and ECSTECEH250_RS05920

8. Malonyl-CoA methyltransferase BioC, EC 2.1.1.197
   S-Adenosyl-L-methionine + Malonyl-CoA => S-Adenosyl-L-homocysteine + Malonyl-CoA methyl ester  (cytosol)

9. Malonyl-CoA condensation catalyzed by FabH
   H+ + Malonyl-[acyl-carrier protein] + Malonyl-CoA methyl ester => 3-ketoglutaryl-ACP methyl ester + CO2 + CoA  (cytosol)

10. 3-ketoacyl-ACP-reductase (FabG)
   3-ketoglutaryl-ACP methyl ester + H+ + NADPH => 3-hydroxyglutaryl-ACP methyl ester + NADP+  (cytosol)

11. 3-hydroxyacyl-ACP-dehydratase (FabZ)
   3-hydroxyglutaryl-ACP methyl ester => Enoylglutaryl-ACP methyl ester + H2O  (cytosol)

12. Enoyl-ACP-reductase (FabI)
   Enoylglutaryl-ACP methyl ester + H+ + NADPH => Glutaryl-ACP methyl ester + NADP+  (cytosol)

13. Glutaryl-ACP condensation catalyzed by FabB or FabF
   Glutaryl-ACP methyl ester + H+ + Malonyl-[acyl-carrier protein] => 3-ketopimeloyl-ACP methyl ester + acyl carrier protein + CO2  (cytosol)

14. 3-ketoacyl-ACP-reductase (FabG)
   3-ketopimeloyl-ACP methyl ester + H+ + NADPH => 3-hydroxypimeloyl-ACP methyl ester + NADP+  (cytosol)

15. 3-hydroxyacyl-ACP-dehydratase (FabZ)
   3-hydroxypimeloyl-ACP methyl ester => Enoylpimeloyl-ACP methyl ester + H2O  (cytosol)

16. Enoyl-ACP-reductase (FabI)
   Enoylpimeloyl-ACP methyl ester + H+ + NADPH => NADP+ + Pimeloyl-ACP methyl ester  (cytosol)

17. Cleavage of ester from pimeloyl-ACP methyl ester (BioH), EC 3.1.1.85
   H2O + Pimeloyl-ACP methyl ester => H+ + methanol + Pimeloyl-ACP  (cytosol)
   Genes: 754087.3.4040_4.peg